AGORA2 Enterobacter cloacae subsp dissolvens SDM: Bile acid metabolism
Organism: Enterobacter cloacae subsp dissolvens SDM
4 reactions and 4 genes.

1. 7alpha,12alpha-dihydroxy-3-oxochol-4-enoate hydro-lyase
   7alpha,12alpha-Dihydroxy-3-oxochol-4-enoate <-> H2O + 12alpha-Hydroxy-3-oxochola-4,6-dienoate  (cytosol)
   Genes: eno

2. Glycodeoxycholate hydrolysis by bile salt hydrolase (EC 3.5.1.24), periplasmatic
   Glycodeoxycholic Acid + H2O -> deoxycholic acid + Glycine + H+  (periplasm)

3. rxn03289
   3alpha,7alpha,12alpha,24-Tetrahydroxy-5beta-cholestanoyl-CoA + NAD+ <-> 3alpha,7alpha,12alpha-trihydroxy-24-oxo-5beta-cholestan-26-oyl-CoA(4-) + H+ + NADH  (cytosol)
   Genes: WP_071530968.1 or A3UG_RS16490 or A3UG_RS22275

4. Taurodeoxycholate hydrolysis by bile salt hydrolase (EC 3.5.1.24), periplasmatic
   H2O + Taurodeoxycholic acid -> deoxycholic acid + Taurine  (periplasm)

Genes: eno, WP_071530968.1, A3UG_RS16490, A3UG_RS22275